Biosynthesis of unsaturated fatty acids in Shimwellia blattae (strain ATCC 29907 / DSM 4481 / JCM 1650 / NBRC 105725 / CDC 9005-74)
Subsystem of Path2Models BMID000000142209, a genome-scale metabolic model of Shimwellia blattae (strain ATCC 29907 / DSM 4481 / JCM 1650 / NBRC 105725 / CDC 9005-74). It holds 10 reactions and 12 genes.
The model assigns no subsystems; reactions are grouped by the KEGG pathway of their KEGG reaction, so a group may be only a fragment of its pathway. Arrows are two-way because the pipeline did not curate directions.

- H(+) + NADH(2-) + (2E)-Octadecenoyl-[acp] <=> Octadecanoyl-[acyl-carrier protein] + NAD(+) in the intracellular. R07765 (EC 1.3.1.93), encoded by EBL_c16400.
- H2O + (2E)-Octadecenoyl-[acp] <=> 3-Hydroxyoctadecanoyl-[acp] in the intracellular. R07764 (EC 4.2.1.134), encoded by EBL_c31850.
- H(+) + 3-Oxostearoyl-[acp] + NADPH <=> 3-Hydroxyoctadecanoyl-[acp] + NADP(+) in the intracellular. R07763 (EC 1.1.1.100), encoded by EBL_c24070 or EBL_c31000.
- H(+) + 3-oxooctadecanoyl-CoA(4-) + NADPH <=> 3-hydroxyoctadecanoyl-CoA(4-) + NADP(+) in the intracellular. R07759 (EC 1.1.1.-, 1.1.1.211, 1.1.1.330), encoded by EBL_c24070 or EBL_c31000.
- CO(2) + 3-Oxostearoyl-[acp] + holo-[acyl-carrier protein] <=> carboxyacetyl-[acyl-carrier protein] + palmitoyl-[acyl-carrier protein] in the intracellular. R07762 (EC 2.3.1.179, 2.3.1.199, 2.3.1.41), encoded by EBL_c24050 or EBL_c12240.
- H2O + (2E,6Z,9Z,12Z,15Z,18Z)-Tetracosahexa-2,6,9,12,15,18-enoyl-CoA <=> (6Z,9Z,12Z,15Z,18Z)-3-Hydroxytetracosapenta-6,9,12,15,18-enoyl-CoA in the intracellular. R07951 (EC 4.2.1.-), encoded by EBL_c12140 or EBL_c37460.
- H2O + palmitoyl-CoA <=> H(+) + palmitate + CoA in the intracellular. Palmitoyl-CoA hydrolase (EC 3.1.2.2, 3.1.2.22), encoded by EBL_c19120 or EBL_c28690 or EBL_c28200 or EBL_c17760.
- H2O + stearoyl-CoA(4-) <=> H(+) + CoA + stearate in the intracellular. Stearoyl-CoA hydrolase (EC 3.1.2.2, 3.1.2.20), encoded by EBL_c28690 or EBL_c28200.
- H2O + oleoyl-CoA(4-) <=> H(+) + CoA + oleate in the intracellular. Oleoyl-CoA hydrolase (EC 3.1.2.-, 3.1.2.2, 3.1.2.20), encoded by EBL_c28690 or EBL_c28200.
- H2O + (2E,6Z,9Z,12Z,15Z,18Z,21Z)-Tetracosahepta-2,6,9,12,15,18,21-enoyl- CoA <=> (6Z,9Z,12Z,15Z,18Z,21Z)-3-Hydroxytetracosahexa-6,9,12,15,18,21- enoyl-CoA in the intracellular. R07935 (EC 4.2.1.-, 4.2.1.74), encoded by EBL_c12140 or EBL_c37460.